One subsystem of SRR9206484.asm1 (Gibbons-Lab/2021_microbiome_course_data), a genome-scale metabolic model of an organism or community that the file does not name: 15 reactions and 15 genes.
The model file names no subsystems; reactions are grouped by the subsystem or pathway that their identifiers have in BiGG, VMH, KEGG or MetaCyc, so a group may be only a fragment of its pathway.

reaction | equation | compartment | EC | gene rule | PMID
Glucose 6-phosphate dehydrogenase | D-Glucose 6-phosphate + Nicotinamide adenine dinucleotide phosphate <-> 6-phospho-D-glucono-1,5-lactone + H+ + Nicotinamide adenine dinucleotide phosphate - reduced | cytosol | 1.1.1.363, 1.1.1.49 | k141_44_46 | -
6-phosphogluconolactonase | 6-phospho-D-glucono-1,5-lactone + H2O -> 6-Phospho-D-gluconate + H+ | cytosol | 3.1.1.31 | k141_41_27 or k141_44_45 or k141_44_46 | -
6-phosphogluconate dehydratase | 6-Phospho-D-gluconate -> 2-Dehydro-3-deoxy-D-gluconate 6-phosphate + H2O | cytosol | 4.2.1.12 | k141_56_102 | -
2-dehydro-3-deoxy-phosphogluconate aldolase | 2-Dehydro-3-deoxy-D-gluconate 6-phosphate -> Glyceraldehyde 3-phosphate + Pyruvate | cytosol | 4.1.2.14, 4.1.2.55 | k141_45_22 | -
Transaldolase | Glyceraldehyde 3-phosphate + Sedoheptulose 7-phosphate <-> D-Erythrose 4-phosphate + D-Fructose 6-phosphate | cytosol | 2.2.1.2 | k141_53_15 | -
Sedoheptulose 1,7-bisphosphate D-glyceraldehyde-3-phosphate-lyase | Sedoheptulose 1,7-bisphosphate <-> Dihydroxyacetone phosphate + D-Erythrose 4-phosphate | cytosol | 4.1.2.13 | k141_23_3 | -
Transketolase | D-Erythrose 4-phosphate + D-Xylulose 5-phosphate <-> D-Fructose 6-phosphate + Glyceraldehyde 3-phosphate | cytosol | 2.2.1.1 | k141_132_10 | -
Transketolase | Alpha-D-Ribose 5-phosphate + D-Xylulose 5-phosphate <-> Glyceraldehyde 3-phosphate + Sedoheptulose 7-phosphate | cytosol | 2.2.1.1 | k141_132_10 | -
Phosphofructokinase (s7p) | ATP + Sedoheptulose 7-phosphate -> ADP + H+ + Sedoheptulose 1,7-bisphosphate | cytosol | 2.7.1.11 | k141_39_12 or k141_56_90 | -
Sedoheptulose-bisphosphatase | H2O + Sedoheptulose 1,7-bisphosphate -> Phosphate + Sedoheptulose 7-phosphate | cytosol | 3.1.3.11, 3.1.3.37 | k141_44_53 | -
Phosphogluconate dehydrogenase | 6-Phospho-D-gluconate + Nicotinamide adenine dinucleotide phosphate -> CO2 + Nicotinamide adenine dinucleotide phosphate - reduced + D-Ribulose 5-phosphate | cytosol | 1.1.1.351, 1.1.1.44 | k141_44_47 | -
Ribulose 5-phosphate 3-epimerase | D-Ribulose 5-phosphate <-> D-Xylulose 5-phosphate | cytosol | 5.1.3.1 | k141_140_2 | -
Ribose-5-phosphate isomerase | Alpha-D-Ribose 5-phosphate <-> D-Ribulose 5-phosphate | cytosol | 5.3.1.6 | k141_132_11 | -
Glucose 6 phosphate isomerase | D-Glucose 6-phosphate <-> Beta D glucose 6 phosphate | cytosol | 5.1.3.15, 5.3.1.9 | k141_41_67 | -
Beta-D-Glucose-6-phosphate NADP+ 1-oxoreductase | Beta D glucose 6 phosphate + Nicotinamide adenine dinucleotide phosphate -> 6-phospho-D-glucono-1,5-lactone + H+ + Nicotinamide adenine dinucleotide phosphate - reduced | cytosol | 1.1.1.363, 1.1.1.49 | k141_44_46 | -

Genes: k141_45_22, k141_56_102, k141_23_3, k141_44_46, k141_41_67, k141_44_47, k141_39_12, k141_56_90, k141_41_27, k141_44_45, k141_140_2, k141_132_11, k141_44_53, k141_53_15, k141_132_10

Subsystem: Pentose phosphate pathway